Organism: Bacteroides sp. 1_1_30
Category: Metabolic
Propagated by homology from PW001802

## Summary
Phospholipids are membrane components in E. coli. The major phospholipids of E. coli are phosphatidylethanolamine, phosphatidylglycerol, and cardiolipin. All phospholipids contain sn-glycerol-3-phosphate esterified with fatty acids at the sn-1 and sn-2 positions. The reaction starts from a glycerone phosphate (dihydroxyacetone phosphate) produced in glycolysis. The glycerone phosphate is transformed into an sn-glycerol 3-phosphate (glycerol 3 phosphate) by NADPH-driven glycerol-3-phosphate dehydrogenase. sn-Glycerol 3-phosphate is transformed to a 1-acyl-sn-glycerol 3-phosphate (lysophosphatidic acid). This can be achieved by an sn-glycerol-3-phosphate acyltransferase that interacts either with a long-chain acyl-CoA or with an acyl-[acp]. The 1-acyl-sn-glycerol 3-phosphate is transformed into a 1,2-diacyl-sn-glycerol 3-phosphate (phosphatidic acid) through a 1-acylglycerol-3-phosphate O-acyltransferase. This compound is then converted into a CPD-diacylglycerol through a CTP phosphatidate cytididyltransferase. CPD-diacylglycerol can be transformed either into an L-1-phosphatidylserine or an L-1-phosphatidylglycerol-phosphate through a phosphatidylserine synthase or a phosphatidylglycerophosphate synthase, respectively. The L-1-phosphatidylserine transforms into L-1-phosphatidylethanolamine through a phosphatidylserine decarboxylase. On the other hand, L-1-phosphatidylglycerol-phosphate gets transformed into an L-1-phosphatidyl-glycerol through a phosphatidylglycerophosphatase. These 2 products combine to produce a cardiolipin and an ethanolamine. The L-1 phosphatidyl-glycerol can also interact with cardiolipin synthase resulting in a glycerol and a cardiolipin.

## Proteins
Glycerol-3-phosphate dehydrogenase; 1-acyl-sn-glycerol-3-phosphate acyltransferase; Phosphatidate cytidylyltransferase; Cardiolipin synthase; CDP-diacylglycerol--serine O-phosphatidyltransferase; Phosphatidylglycerophosphatase A; Pyruvate dehydrogenase

## Genes in the diagram
HMPREF0127_01103, HMPREF0127_03032, HMPREF0127_02925, HMPREF0127_01968, HMPREF0127_01217, HMPREF0127_04581, HMPREF0127_00917, HMPREF0127_04122, HMPREF0127_04012, HMPREF0127_01927

## Metabolites
acyl-[acp] ; a holo-[acyl-carrier protein]; Carbon dioxide; CDP-DG(14:0/18:0); CL(14:0/18:0/14:0/18:0); Coenzyme A; Cytidine monophosphate; Cytidine triphosphate; Dihydroxyacetone phosphate; Ethanolamine; Glycerol; Glycerol 3-phosphate; Hydrogen Ion; L-Serine; LysoPA(14:0/0:0); NADP; NADPH; PA(14:0/18:0); PE(14:0/18:0); PG(14:0/18:0); PGP(14:0/18:0); Phosphate; Phosphatidic Acid; Protein; PS(14:0/18:0); Pyrophosphate; Stearoyl-CoA; Sucrose; Tetradecanoyl-CoA ; Water

## Reactions among these elements
1. 2 PG(14:0/18:0) => Glycerol + CL(14:0/18:0/14:0/18:0); catalysed by cardiolipin synthase
2. LysoPA(14:0/0:0) + Stearoyl-CoA => Coenzyme A + PA(14:0/18:0); catalysed by 1-Acyl-sn-glycerol-3-phosphate acyltransferase
3. PA(14:0/18:0) + Hydrogen Ion + Cytidine triphosphate => Pyrophosphate + CDP-DG(14:0/18:0); catalysed by Phosphatidate cytidylyltransferase

Pathway: Phospholipid Biosynthesis CL(14:0/18:0/14:0/18:0) (PW669889)